Galactose metabolism in an organism or community that the file does not name
Subsystem of Model Exported from COBRA Toolbox (emilpaulitz/PCM), a genome-scale metabolic model of an organism or community that the file does not name. It holds 11 reactions and 23 genes.

- ITP + D-Tagatose 6-phosphate -> IDP + D-Tagatose 1,6-bisphosphate in the chloroplast. ITP:D-tagatose 6-phosphate 1-phosphotransferase (EC 2.7.1.11), encoded by LOC122027597 or LOC122030125 or LOC122038554.
- H2O, water + Sucrose -> Glucose + D-Fructose in the chloroplast. sucrose glucohydrolase (EC 3.2.1.10, 3.2.1.20, 3.2.1.26, 3.2.1.48), encoded by LOC121988641 or LOC121997523 or LOC122007960 or LOC122009858 or LOC122014972. Evidence and GPR from Uniprot or BRENDA
- Raffinose + alpha-D-Galactosyl-(1->3)-1D-myo-inositol -> myo-Inositol + Stachyose in the chloroplast. 1-alpha-D-galactosyl-myo-inositol:raffinose galactosyltransferase (EC 2.4.1.67), encoded by unknown gene. Evidence and GPR from Uniprot or BRENDA
- 2 H+, proton + Glucose 1-phosphate <-> alpha-D-Glucose 6-phosphate in the chloroplast. alpha-D-Glucose 1-phosphate 1,6-phosphomutase (EC 5.4.2.2), encoded by LOC122007892 or LOC122007905 or lcl_NC_056000.1_prot_XP_042419361.1_1701 or lcl_NC_056000.1_prot_XP_042419378.1_1705 or lcl_NC_056001.1_prot_XP_042426646.1_1618.
- Adenosine 5-triphosphate + H+, proton + alpha-D-Glucose <-> Adenosine 5-diphosphate + alpha-D-Glucose 6-phosphate in the chloroplast. ATP:alpha-D-glucose 6-phosphotransferase (EC 2.7.1.1, 2.7.1.2), encoded by LOC121969747 or LOC121974874 or LOC122042795 or LOC122047312.
- Adenosine 5-triphosphate + H+, proton + alpha-D-Galactose <-> Adenosine 5-diphosphate + alpha-D-Galactose 1-phosphate in the chloroplast. ATP:alpha-D-galactose 1-phosphotransferase (EC 2.7.1.6), encoded by Potri.008G102800 or Potri.010G148100. Evidence and GPR from Uniprot or BRENDA
- UDP-Glucose + alpha-D-Galactose 1-phosphate <-> UDP-alpha-D-galactose + 2 H+, proton + Glucose 1-phosphate in the chloroplast. UDP-glucose:alpha-D-galactose-1-phosphate uridylyltransferase (EC 2.7.7.12), no gene assigned. Evidence and GPR from Uniprot or BRENDA
- Uridine triphosphate + alpha-D-Galactose 1-phosphate <-> Diphosphate, Pyrophosphate + UDP-alpha-D-galactose + H+, proton in the chloroplast. UTP:alpha-D-galactose-1-phosphate uridylyltransferase (EC 2.7.7.10, 2.7.7.64), encoded by Potri.002G077400 or Potri.005G183200 or Potri.019G034400 or Potri.006G233200. Evidence and GPR from Uniprot or BRENDA
- Adenosine 5-triphosphate + H+, proton + D-Tagatose 6-phosphate -> Adenosine 5-diphosphate + D-Tagatose 1,6-bisphosphate in the chloroplast. ATP:D-tagatose-6-phosphate 1-phosphotransferase (EC 2.7.1.11), encoded by LOC122027597 or LOC122030125 or LOC122038554.
- Cytidine triphosphate + H+, proton + D-Tagatose 6-phosphate -> CDP + D-Tagatose 1,6-bisphosphate in the chloroplast. CTP:D-tagatose 6-phosphate 1-phosphotransferase (EC 2.7.1.11), encoded by LOC122027597 or LOC122030125 or LOC122038554.
- Uridine triphosphate + H+, proton + D-Tagatose 6-phosphate -> Uridine diphosphate + D-Tagatose 1,6-bisphosphate in the chloroplast. UTP:D-tagatose 6-phosphate 1-phosphotransferase (EC 2.7.1.11), encoded by LOC122027597 or LOC122030125 or LOC122038554.